One subsystem of AGORA 1.03 Listeria monocytogenes SLCC 7179, a genome-scale metabolic model of Listeria monocytogenes SLCC 7179: 164 reactions and 19 genes (part 1 of 2).

- 14-methyl-hexa-decanoyl-ACP + CoA <-> acyl carrier protein + fa12coa,Anteiso-C17:0 CoA Anteisoheptadecanoyl-CoA in the cytosol. 14-methyl-hexa-decanoyl-ACP[acyl-carrier-protein] transferase, encoded by 879090.7.peg.1785.
- 2-methylbutanoyl-CoA(4-) + acyl carrier protein <-> 2-methylbutanoyl-ACP,2-methylbutyryl-ACP + CoA in the cytosol. 2-methylbutanoyl-CoA[acyl-carrier-protein] transferase, encoded by 879090.7.peg.1785.
- 12-methyl-tetra-decanoyl-ACP + CoA <-> acyl carrier protein + fa4coa,Anteiso-C15:0 CoA Anteisopentadecanoyl-CoA in the cytosol. 12-methyl-tetra-decanoyl-ACP[acyl-carrier-protein] transferase, encoded by 879090.7.peg.1785.
- acyl carrier protein + isobutyryl-CoA(4-) <-> 2-methylpropionyl-ACP,isobutyryl-ACP + CoA in the cytosol. 2-methylpropionyl-CoA[acyl-carrier-protein] transferase, encoded by 879090.7.peg.1785.
- 14-methyl-pentadecanoyl-ACP + CoA <-> acyl carrier protein + fa6coa,Iso-C16:0 CoA Isohexadecanoyl-CoA in the cytosol. 14-methyl-pentadecanoyl-ACP[acyl-carrier-protein] transferase, encoded by 879090.7.peg.1785.
- 15-methyl-hexa-decanoyl-ACP + CoA <-> acyl carrier protein + fa11coa, Iso-C17:0 CoA Isoheptadecanoyl-CoA in the cytosol. 15-methyl-hexa-decanoyl-ACP[acyl-carrier-protein] transferase, encoded by 879090.7.peg.1785.
- 13-methyl-tetra-decanoyl-ACP + CoA <-> acyl carrier protein + fa3coa,Iso-C15:0 CoA Isopentadecanoyl-CoA in the cytosol. 13-methyl-tetra-decanoyl-ACP[acyl-carrier-protein] transferase, encoded by 879090.7.peg.1785.
- 12-methyl-tridecanoyl-ACP + CoA <-> acyl carrier protein + fa1coa,Iso-C14:0 CoA Isotetradecanoyl-CoA in the cytosol. 12-methyl-tridecanoyl-ACP[acyl-carrier-protein] transferase, encoded by 879090.7.peg.1785.
- acyl carrier protein + Isovaleryl-CoA <-> 3-methylbutanoyl-ACP,isovaleryl-ACP + CoA in the cytosol. 3-methylbutanoyl-CoA[acyl-carrier-protein] transferase, encoded by 879090.7.peg.1785.
- CoA + Palmitoyl-ACP (n-C16:0ACP) <-> acyl carrier protein + Palmitoyl-CoA (n-C16:0CoA) in the cytosol. hexadecanoyl-ACP[acyl-carrier-protein] transferase, encoded by 879090.7.peg.1785.
- CoA + Octadecanoyl-ACP (n-C18:0ACP) <-> acyl carrier protein + Stearoyl-CoA (n-C18:0CoA) in the cytosol. stearyl-ACP[acyl-carrier-protein] transferase, encoded by 879090.7.peg.1785.
- CoA + Myristoyl-ACP (n-C14:0ACP) <-> acyl carrier protein + Tetradecanoyl-CoA (n-C14:0CoA) in the cytosol. tetradecanoyl-ACP[acyl-carrier-protein] transferase, encoded by 879090.7.peg.1785.
- 1-tetradecanoyl-sn-glycerol 3-phosphate + Tetradecanoyl-CoA (n-C14:0CoA) -> CoA + 1,2-ditetradecanoyl-sn-glycerol 3-phosphate in the cytosol. myristoyl-1-acylglycerol-3-phosphate O-acyltransferase, encoded by 879090.7.peg.1624.
- CTP + H+ + 1,2-ditetradecanoyl-sn-glycerol 3-phosphate -> CDP-1,2-ditetradecanoylglycerol + Diphosphate in the cytosol. CDP-diacylglycerol synthetase (n-C14:0) (EC 2.7.7.41), encoded by 879090.7.peg.1290.
- CDP-1,2-ditetradecanoylglycerol + Glycerol 3-phosphate -> CMP + H+ + Phosphatidylglycerophosphate (ditetradecanoyl, n-C14:0) in the cytosol. Phosphatidylglycerol synthase (n-C14:0), encoded by 879090.7.peg.1369.
- CDP-1,2-ditetradecanoylglycerol + L-serine -> CMP + H+ + phosphatidylserine (ditetradecanoyl, n-C14:0) in the cytosol. Phosphatidylserine syntase (n-C14:0), no gene assigned.
- H+ + phosphatidylserine (ditetradecanoyl, n-C14:0) -> CO2 + phosphatidylethanolamine (ditetradecanoyl, n-C14:0) in the cytosol. Phosphatidylserine decarboxylase (n-C14:0), no gene assigned.
- 1-octadecanoyl-sn-glycerol 3-phosphate + Stearoyl-CoA (n-C18:0CoA) -> CoA + 1,2-dioctadecanoyl-sn-glycerol 3-phosphate in the cytosol. stearoyl-1-acylglycerol-3-phosphate O-acyltransferase, encoded by 879090.7.peg.1624.
- CTP + H+ + 1,2-dioctadecanoyl-sn-glycerol 3-phosphate -> CDP-1,2-dioctadecanoylglycerol + Diphosphate in the cytosol. CDP-diacylglycerol synthetase (n-C18:0) (EC 2.7.7.41), encoded by 879090.7.peg.1290.
- CDP-1,2-dioctadecanoylglycerol + Glycerol 3-phosphate -> CMP + H+ + Phosphatidylglycerophosphate (dioctadecanoyl, n-C18:0) in the cytosol. Phosphatidylglycerol synthase (n-C18:0) (EC 2.7.8.5), encoded by 879090.7.peg.1369.
- H2O + Phosphatidylglycerophosphate (dioctadecanoyl, n-C18:0) -> Phosphatidylglycerol (dioctadecanoyl, n-C18:0) + phosphate in the cytosol. phosphatidylglycerol phosphate phosphatase (n-C18:0) (EC 3.1.3.27), no gene assigned.
- 2 Phosphatidylglycerol (dioctadecanoyl, n-C18:0) <-> cardiolipin (tetraoctadecanoyl, n-C18:0) + Glycerol in the cytosol. stearoyl-cardiolipin synthase, encoded by 879090.7.peg.2419 or 879090.7.peg.8.
- 2 Phosphatidylglycerol (ditetradecanoyl, n-C14:0) <-> cardiolipin (tetratetradecanoyl, n-C14:0) + Glycerol in the cytosol. myristoyl-cardiolipin synthase, encoded by 879090.7.peg.2419 or 879090.7.peg.8.
- 2 Phosphatidylglycerol (dihexadecanoyl, n-C16:0) <-> cardiolipin (tetrahexadecanoyl, n-C16:0) + Glycerol in the cytosol. palmitoyl-cardiolipin synthase, encoded by 879090.7.peg.2419 or 879090.7.peg.8.
- 2 Phosphatidylglycerol (12-methyl-tetradecanoyl, anteiso-C15) <-> cardiolipin (12-methyl-tetradecanoyl, anteiso-C15) + Glycerol in the cytosol. anteisopentadecanoyl-cardiolipin synthase, encoded by 879090.7.peg.2419 or 879090.7.peg.8.
- 2 Phosphatidylglycerol (14-methyl-hexadecanoyl, anteiso-C17) <-> cardiolipin (14-methyl-hexadecanoyl, anteiso-C17) + Glycerol in the cytosol. anteisoheptadecanoyl-cardiolipin synthase, encoded by 879090.7.peg.2419 or 879090.7.peg.8.
- 2 Phosphatidylglycerol (12-methyltridecanoyl, iso-C14) <-> cardiolipin (12-methyl-tridecanoyl, iso-C14) + Glycerol in the cytosol. isotetradecanoyl-cardiolipin synthase, encoded by 879090.7.peg.2419 or 879090.7.peg.8.
- 2 Phosphatidylglycerol (13-methyltetradecanoyl, iso-C15) <-> cardiolipin (13-methyl-tetradecanoyl, iso-C15) + Glycerol in the cytosol. isopentadecanoyl-cardiolipin synthase, encoded by 879090.7.peg.2419 or 879090.7.peg.8.
- 2 Phosphatidylglycerol (14-methylpentadecanoyl, iso-C16) <-> cardiolipin (14-methyl-pentadecanoyl, iso-C16) + Glycerol in the cytosol. isohexadecanoyl-cardiolipin synthase, encoded by 879090.7.peg.2419 or 879090.7.peg.8.
- 2 Phosphatidylglycerol (15-methyl-hexadecanoyl, iso-C17) <-> cardiolipin (15-methyl-hexadecanoyl, iso-C17) + Glycerol in the cytosol. isoheptadecanoyl-cardiolipin synthase, encoded by 879090.7.peg.2419 or 879090.7.peg.8.
- Glycerol + NAD+ -> glycerone + H+ + NADH in the cytosol. Glycerol dehydrogenase (EC 1.1.1.6), encoded by 879090.7.peg.1712.
- ATP + Glycerol -> ADP + Glycerol 3-phosphate + H+ in the cytosol. Glycerol Kinase (EC 2.7.1.30), encoded by 879090.7.peg.1515.
- Dodecanoyl-ACP (n-C12:0ACP) + Glycerol 3-phosphate -> 1-acyl-sn-glycerol 3-phosphate(2-) + acyl carrier protein in the cytosol. glycerol-3-phosphate acyltransferase (C12:0) (EC 2.3.1.15), encoded by 879090.7.peg.1257 and (879090.7.peg.1787 or 879090.7.peg.1786).
- 1-acyl-sn-glycerol 3-phosphate(2-) + Dodecanoyl-ACP (n-C12:0ACP) -> acyl carrier protein + 1,2-didodecanoyl-sn-glycerol 3-phosphate in the cytosol. 1-tetradecanoyl-sn-glycerol 3-phosphate O-acyltransferase (n-C12:0) (EC 2.3.1.51), encoded by 879090.7.peg.1624.
- CTP + H+ + 1,2-didodecanoyl-sn-glycerol 3-phosphate -> CDP-1,2-didodecanoylglycerol + Diphosphate in the cytosol. CDP-diacylglycerol synthetase (n-C12:0) (EC 2.7.7.41), encoded by 879090.7.peg.1290.
- CDP-1,2-didodecanoylglycerol + Glycerol 3-phosphate -> CMP + H+ + Phosphatidylglycerophosphate (didodecanoyl, n-C12:0) in the cytosol. Phosphatidylglycerol synthase (n-C12:0) (EC 2.7.8.5), encoded by 879090.7.peg.1369.
- CDP-1,2-didodecanoylglycerol + L-serine -> CMP + H+ + phosphatidylserine (didodecanoyl, n-C12:0) in the cytosol. Phosphatidylserine syntase (n-C12:0) (EC 2.7.8.8), no gene assigned.
- H+ + phosphatidylserine (didodecanoyl, n-C12:0) -> CO2 + phosphatidylethanolamine (didodecanoyl, n-C12:0) in the cytosol. Phosphatidylserine decarboxylase (n-C12:0) (EC 4.1.1.65), no gene assigned.
- 1-acyl-sn-glycerol 3-phosphate(2-) + H2O -> laurate + Glycerol 3-phosphate + H+ in the cytosol. Lysophospholipase L1 (2-acylglycerophosphotidate, n-C12:0), encoded by 879090.7.peg.1232.
- Glycerol 3-phosphate + Myristoyl-ACP (n-C14:0ACP) -> 1-tetradecanoyl-sn-glycerol 3-phosphate + acyl carrier protein in the cytosol. glycerol-3-phosphate acyltransferase (C14:0) (EC 2.3.1.15), encoded by 879090.7.peg.1257 and (879090.7.peg.1787 or 879090.7.peg.1786).
- 1-tetradecanoyl-sn-glycerol 3-phosphate + Myristoyl-ACP (n-C14:0ACP) -> acyl carrier protein + 1,2-ditetradecanoyl-sn-glycerol 3-phosphate in the cytosol. 1-tetradecanoyl-sn-glycerol 3-phosphate O-acyltransferase (n-C14:0) (EC 2.3.1.51), encoded by 879090.7.peg.1624.
- 1-tetradecanoyl-sn-glycerol 3-phosphate + H2O -> Glycerol 3-phosphate + H+ + tetradecanoate (n-C14:0) in the cytosol. Lysophospholipase L1 (2-acylglycerophosphotidate, n-C14:0), encoded by 879090.7.peg.1232.
- Glycerol 3-phosphate + cis-tetradec-7-enoyl-[acyl-carrier protein] (n-C14:1) -> 1-tetradec-7-enoyl-sn-glycerol 3-phosphate + acyl carrier protein in the cytosol. glycerol-3-phosphate acyltransferase (C14:1) (EC 2.3.1.15), encoded by 879090.7.peg.1257 and (879090.7.peg.1787 or 879090.7.peg.1786).
- 1-tetradec-7-enoyl-sn-glycerol 3-phosphate + cis-tetradec-7-enoyl-[acyl-carrier protein] (n-C14:1) -> acyl carrier protein + 1,2-ditetradec-7-enoyl-sn-glycerol 3-phosphate in the cytosol. 1-tetradec-7-enoyl-sn-glycerol 3-phosphate O-acyltransferase (n-C14:1) (EC 2.3.1.51), encoded by 879090.7.peg.1624.
- CTP + H+ + 1,2-ditetradec-7-enoyl-sn-glycerol 3-phosphate -> CDP-1,2-ditetradec-7-enoylglycerol + Diphosphate in the cytosol. CDP-diacylglycerol synthetase (n-C14:1) (EC 2.7.7.41), encoded by 879090.7.peg.1290.
- CDP-1,2-ditetradec-7-enoylglycerol + Glycerol 3-phosphate -> CMP + H+ + Phosphatidylglycerophosphate (ditetradec-7-enoyl, n-C14:1) in the cytosol. Phosphatidylglycerol synthase (n-C14:1), encoded by 879090.7.peg.1369.
- 1-tetradec-7-enoyl-sn-glycerol 3-phosphate + H2O -> Glycerol 3-phosphate + H+ + tetradecenoate (n-C14:1) in the cytosol. Lysophospholipase L1 (2-acylglycerophosphotidate, n-C14:1), encoded by 879090.7.peg.1232.
- Glycerol 3-phosphate + Palmitoyl-ACP (n-C16:0ACP) -> 1-hexadecanoyl-sn-glycerol 3-phosphate + acyl carrier protein in the cytosol. glycerol-3-phosphate acyltransferase (C16:0) (EC 2.3.1.15), encoded by 879090.7.peg.1257 and (879090.7.peg.1787 or 879090.7.peg.1786).
- 1-hexadecanoyl-sn-glycerol 3-phosphate + Palmitoyl-CoA (n-C16:0CoA) -> CoA + 1,2-dihexadecanoyl-sn-glycerol 3-phosphate in the cytosol. palmitoyl-1-acylglycerol-3-phosphate O-acyltransferase, encoded by 879090.7.peg.1624.
- CTP + H+ + 1,2-dihexadecanoyl-sn-glycerol 3-phosphate -> CDP-1,2-dihexadecanoylglycerol + Diphosphate in the cytosol. CDP-diacylglycerol synthetase (n-C16:0) (EC 2.7.7.41), encoded by 879090.7.peg.1290.
- CDP-1,2-dihexadecanoylglycerol + Glycerol 3-phosphate -> CMP + H+ + Phosphatidylglycerophosphate (dihexadecanoyl, n-C16:0) in the cytosol. Phosphatidylglycerol synthase (n-C16:0) (EC 2.7.8.5), encoded by 879090.7.peg.1369.
- CDP-1,2-dihexadecanoylglycerol + L-serine -> CMP + H+ + phosphatidylserine (dihexadecanoyl, n-C16:0) in the cytosol. Phosphatidylserine syntase (n-C16:0) (EC 2.7.8.8), no gene assigned.
- H+ + phosphatidylserine (dihexadecanoyl, n-C16:0) -> CO2 + phosphatidylethanolamine (dihexadecanoyl, n-C16:0) in the cytosol. Phosphatidylserine decarboxylase (n-C16:0) (EC 4.1.1.65), no gene assigned.
- 1-hexadecanoyl-sn-glycerol 3-phosphate + Palmitoyl-ACP (n-C16:0ACP) -> acyl carrier protein + 1,2-dihexadecanoyl-sn-glycerol 3-phosphate in the cytosol. 1-hexadecanoyl-sn-glycerol 3-phosphate O-acyltransferase (n-C16:0) (EC 2.3.1.51), encoded by 879090.7.peg.1624.
- 1-hexadecanoyl-sn-glycerol 3-phosphate + H2O -> Glycerol 3-phosphate + H+ + Hexadecanoate (n-C16:0) in the cytosol. Lysophospholipase L1 (2-acylglycerophosphotidate, n-C16:0), encoded by 879090.7.peg.1232.
- Glycerol 3-phosphate + cis-hexadec-9-enoyl-[acyl-carrier protein] (n-C16:1) -> 1-hexadec-9-enoyl-sn-glycerol 3-phosphate + acyl carrier protein in the cytosol. glycerol-3-phosphate acyltransferase (C16:1) (EC 2.3.1.15), encoded by 879090.7.peg.1257 and (879090.7.peg.1787 or 879090.7.peg.1786).
- 1-hexadec-9-enoyl-sn-glycerol 3-phosphate + cis-hexadec-9-enoyl-[acyl-carrier protein] (n-C16:1) -> acyl carrier protein + 1,2-dihexadec-9-enoyl-sn-glycerol 3-phosphate in the cytosol. 1-hexadec-7-enoyl-sn-glycerol 3-phosphate O-acyltransferase (n-C16:1) (EC 2.3.1.51), encoded by 879090.7.peg.1624.
- CTP + H+ + 1,2-dihexadec-9-enoyl-sn-glycerol 3-phosphate -> CDP-1,2-dihexadec-9-enoylglycerol + Diphosphate in the cytosol. CDP-diacylglycerol synthetase (n-C16:1) (EC 2.7.7.41), encoded by 879090.7.peg.1290.
- CDP-1,2-dihexadec-9-enoylglycerol + Glycerol 3-phosphate -> CMP + H+ + Phosphatidylglycerophosphate (dihexadec-9-enoyl, n-C16:1) in the cytosol. Phosphatidylglycerol synthase (n-C16:1) (EC 2.7.8.5), encoded by 879090.7.peg.1369.
- 1-hexadec-9-enoyl-sn-glycerol 3-phosphate + H2O -> Glycerol 3-phosphate + H+ + Hexadecenoate (n-C16:1) in the cytosol. Lysophospholipase L1 (2-acylglycerophosphotidate, n-C16:1), encoded by 879090.7.peg.1232.
- Glycerol 3-phosphate + Octadecanoyl-ACP (n-C18:0ACP) -> 1-octadecanoyl-sn-glycerol 3-phosphate + acyl carrier protein in the cytosol. glycerol-3-phosphate acyltransferase (C18:0) (EC 2.3.1.15), encoded by 879090.7.peg.1257 and (879090.7.peg.1787 or 879090.7.peg.1786).
- 1-octadecanoyl-sn-glycerol 3-phosphate + Octadecanoyl-ACP (n-C18:0ACP) -> acyl carrier protein + 1,2-dioctadecanoyl-sn-glycerol 3-phosphate in the cytosol. 1-octadecanoyl-sn-glycerol 3-phosphate O-acyltransferase (n-C18:0) (EC 2.3.1.51), encoded by 879090.7.peg.1624.
- H2O + 1,2-dioctadecanoyl-sn-glycerol 3-phosphate -> 1,2-Diacyl-sn-glycerol (dioctadecanoyl, n-C18:0) + phosphate in the cytosol. Phosphatidate phosphatase (n-C18:0), no gene assigned.
- 1,2-Diacyl-sn-glycerol (dioctadecanoyl, n-C18:0) + ATP -> ADP + H+ + 1,2-dioctadecanoyl-sn-glycerol 3-phosphate in the cytosol. diacylglycerol kinase (n-C18:0), encoded by 879090.7.peg.1438.
- 1-octadecanoyl-sn-glycerol 3-phosphate + H2O -> Glycerol 3-phosphate + H+ + octadecanoate (n-C18:0) in the cytosol. Lysophospholipase L1 (2-acylglycerophosphotidate, n-C18:0), encoded by 879090.7.peg.1232.
- Glycerol 3-phosphate + cis-octadec-11-enoyl-[acyl-carrier protein] (n-C18:1) -> 1-octadec-11-enoyl-sn-glycerol 3-phosphate + acyl carrier protein in the cytosol. glycerol-3-phosphate acyltransferase (C18:1) (EC 2.3.1.15), encoded by 879090.7.peg.1257 and (879090.7.peg.1787 or 879090.7.peg.1786).
- 1-octadec-11-enoyl-sn-glycerol 3-phosphate + cis-octadec-11-enoyl-[acyl-carrier protein] (n-C18:1) -> acyl carrier protein + 1,2-dioctadec-11-enoyl-sn-glycerol 3-phosphate in the cytosol. 1-octadec-7-enoyl-sn-glycerol 3-phosphate O-acyltransferase (n-C18:1) (EC 2.3.1.51), encoded by 879090.7.peg.1624.
- CTP + H+ + 1,2-dioctadec-11-enoyl-sn-glycerol 3-phosphate -> CDP-1,2-dioctadec-11-enoylglycerol + Diphosphate in the cytosol. CDP-diacylglycerol synthetase (n-C18:1) (EC 2.7.7.41), encoded by 879090.7.peg.1290.
- CDP-1,2-dioctadec-11-enoylglycerol + Glycerol 3-phosphate -> CMP + H+ + Phosphatidylglycerophosphate (dioctadec-11-enoyl, n-C18:1) in the cytosol. Phosphatidylglycerol synthase (n-C18:1) (EC 2.7.8.5), encoded by 879090.7.peg.1369.
- 1-octadec-11-enoyl-sn-glycerol 3-phosphate + H2O -> Glycerol 3-phosphate + H+ + octadecenoate (n-C18:1) in the cytosol. Lysophospholipase L1 (2-acylglycerophosphotidate, n-C18:1), encoded by 879090.7.peg.1232.
- fa4coa,Anteiso-C15:0 CoA Anteisopentadecanoyl-CoA + Glycerol 3-phosphate + H+ -> 1-anteisopentadecanoyl-sn-glycerol 3-phosphate (12-methyl-tetradecanoyl, anteiso-C15) + CoA in the cytosol. anteisopentadecanoyl-glycerol-3-phosphate O-acyltransferase, encoded by 879090.7.peg.1257 and (879090.7.peg.1787 or 879090.7.peg.1786).
- 1-anteisopentadecanoyl-sn-glycerol 3-phosphate (12-methyl-tetradecanoyl, anteiso-C15) + fa4coa,Anteiso-C15:0 CoA Anteisopentadecanoyl-CoA -> CoA + H+ + 1,2-dianteisopentadecanoyl-sn-glycerol 3-phosphate (12-methyl-tetradecanoyl, anteiso-C15) in the cytosol. anteisopentadecanoyl-1-acylglycerol-3-phosphate O-acyltransferase, encoded by 879090.7.peg.1624.
- CTP + H+ + 1,2-dianteisopentadecanoyl-sn-glycerol 3-phosphate (12-methyl-tetradecanoyl, anteiso-C15) -> CDP-1,2-dianteisopentadecanoylglycerol (12-methyl-tetradecanoyl, anteiso-C15) + Diphosphate in the cytosol. anteisopentadecanoyl-phosphatidate cytidylyltransferase, encoded by 879090.7.peg.1290.
- CDP-1,2-dianteisopentadecanoylglycerol (12-methyl-tetradecanoyl, anteiso-C15) + Glycerol 3-phosphate -> CMP + H+ + Phosphatidylglycerophosphate (12-methyl-tetradecanoyl, anteiso-C15) in the cytosol. anteisopentadecanoyl-CDPdiacylglycerolsn-glycerol-3-phosphate 3-phosphatidyltransferase, encoded by 879090.7.peg.1369.
- fa12coa,Anteiso-C17:0 CoA Anteisoheptadecanoyl-CoA + Glycerol 3-phosphate -> 1-anteisoheptadecanoyl-sn-glycerol 3-phosphate (14-methyl-hexadecanoyl, anteiso-C17) + CoA in the cytosol. anteisoheptadecanoyl-glycerol-3-phosphate O-acyltransferase, encoded by 879090.7.peg.1257 and (879090.7.peg.1787 or 879090.7.peg.1786).
- 1-anteisoheptadecanoyl-sn-glycerol 3-phosphate (14-methyl-hexadecanoyl, anteiso-C17) + fa12coa,Anteiso-C17:0 CoA Anteisoheptadecanoyl-CoA -> CoA + 1,2-dianteisoheptadecanoyl-sn-glycerol 3-phosphate (14-methyl-hexadecanoyl, anteiso-C17) in the cytosol. anteisoheptadecanoyl-1-acylglycerol-3-phosphate O-acyltransferase, encoded by 879090.7.peg.1624.
- CTP + H+ + 1,2-dianteisoheptadecanoyl-sn-glycerol 3-phosphate (14-methyl-hexadecanoyl, anteiso-C17) -> CDP-1,2-dianteisoheptadecanoylglycerol (14-methyl-hexadecanoyl, anteiso-C17) + Diphosphate in the cytosol. anteisoheptadecanoyl-phosphatidate cytidylyltransferase, encoded by 879090.7.peg.1290.
- CDP-1,2-dianteisoheptadecanoylglycerol (14-methyl-hexadecanoyl, anteiso-C17) + Glycerol 3-phosphate -> CMP + H+ + Phosphatidylglycerophosphate (14-methyl-hexadecanoyl, anteiso-C17) in the cytosol. anteisoheptadecanoyl-CDPdiacylglycerolsn-glycerol-3-phosphate 3-phosphatidyltransferase, encoded by 879090.7.peg.1369.
- H2O + Phosphatidylglycerophosphate (14-methyl-hexadecanoyl, anteiso-C17) -> Phosphatidylglycerol (14-methyl-hexadecanoyl, anteiso-C17) + phosphate in the cytosol. anteisoheptadecanoyl-Phosphatidylglycerophosphate phosphohydrolase, no gene assigned.
- CDP-1,2-dianteisoheptadecanoylglycerol (14-methyl-hexadecanoyl, anteiso-C17) + L-serine -> CMP + H+ + Phosphatidylserine (14-methyl-hexadecanoyl, anteiso-C17) in the cytosol. anteisoheptadecanoyl-CDPdiacylglycerol-serine O-phosphatidyltransferase, no gene assigned.
- H+ + Phosphatidylserine (14-methyl-hexadecanoyl, anteiso-C17) -> CO2 + Phosphatidylethanolamine (14-methyl-hexadecanoyl, anteiso-C17) in the cytosol. anteisoheptadecanoyl-phosphatidylserine decarboxylase, no gene assigned.
- H2O + 1,2-dianteisoheptadecanoyl-sn-glycerol 3-phosphate (14-methyl-hexadecanoyl, anteiso-C17) -> 1,2-Dianteisoheptadecanoyl-sn-glycerol + phosphate in the cytosol. anteisoheptadecanoyl-phosphatidic acid phosphatase, no gene assigned.
- 1,2-Dianteisoheptadecanoyl-sn-glycerol + UDPglucose <-> H+ + Monoglucosyl-1,2 dianteisoheptadecanoylglycerol + UDP in the cytosol. anteisoheptadecanoyl-UDP-glucosyltransferase (monoglucosyl), no gene assigned.

Subsystem: Glycerophospholipid metabolism